One subsystem of AGORA2 Alistipes nov ERR2221392, a genome-scale metabolic model of Alistipes nov ERR2221392, version 2.01: 28 reactions and 14 genes.

- Acetyl-CoA + D-Glucosamine 1-phosphate -> N-Acetyl-D-glucosamine 1-phosphate + CoA + H+ in the cytosol. glucosamine-1-phosphate N-acetyltransferase (EC 2.3.1.157), no gene assigned.
- Glycerol 3-phosphate + fa6coa,Iso-C16:0 CoA Isohexadecanoyl-CoA <-> 1-hexadecanoyl-sn-glycerol 3-phosphate + CoA in the cytosol. Hexadecanoyl(palmitoyl)-glycerol-3-phosphate O-acyltransferase, encoded by ERR2221392.contigs.RAST.CDS.2334 and ERR2221392.contigs.RAST.CDS.2765.
- D-Glucosamine 1-phosphate <-> D-Glucosamine 6-phosphate in the cytosol. phosphoglucosamine mutase (EC 5.4.2.10), encoded by ERR2221392.contigs.RAST.CDS.2097.
- Prenol-45n teichoic acid + 45 UDPglucose <-> 45 H+ + Prenol-45n teichoic acid-glucose substituted + 45 UDP in the cytosol. Polyglycerol-phosphate alpha-glucosyltransferase, encoded by ERR2221392.contigs.RAST.CDS.2537.
- Glycerol 3-phosphate + Stearoyl-CoA (n-C18:0CoA) -> 1-octadecanoyl-sn-glycerol 3-phosphate + CoA in the cytosol. Stearoyl-glycerol-3-phosphate O-acyltransferase, encoded by ERR2221392.contigs.RAST.CDS.2334 and ERR2221392.contigs.RAST.CDS.2765.
- Glycerol 3-phosphate + Tetradecanoyl-CoA (n-C14:0CoA) <-> 1-tetradecanoyl-sn-glycerol 3-phosphate + CoA in the cytosol. Tetradecanoyl-CoA(myristoyl)-glycerol-3-phosphate O-acyltransferase, encoded by ERR2221392.contigs.RAST.CDS.2334 and ERR2221392.contigs.RAST.CDS.2765.
- dTDP-4-dehydro-6-deoxy-alpha-D-glucose(2-) -> dTDP-4-dehydro-6-deoxy-L-mannose(2-) in the cytosol. DTDP-4-Dehydrorhamnose 3, 5-Epimerase (EC 5.1.3.13), encoded by ERR2221392.contigs.RAST.CDS.1984.
- Myristoyllipoteichoic acid (n=24), linked, unsubstituted + 24 UDPglucose <-> 24 H+ + Myristoyllipoteichoic acid (n=24), linked, glucose substituted + 24 UDP in the cytosol. Myristoyl-lipoteichoic acid synthesis n=24 linked glucose substituted, encoded by ERR2221392.contigs.RAST.CDS.2537.
- Palmitoyllipoteichoic acid (n=24), linked, unsubstituted + 24 UDPglucose <-> 24 H+ + Palmitoyllipoteichoic acid (n=24), linked, glucose substituted + 24 UDP in the cytosol. Palmitoyl-lipoteichoic acid synthesis n=24 linked glucose substituted, encoded by ERR2221392.contigs.RAST.CDS.2537.
- Stearoyllipoteichoic acid (n=24), linked, unsubstituted + 24 UDPglucose <-> 24 H+ + Stearoyllipoteichoic acid (n=24), linked, glucose substituted + 24 UDP in the cytosol. Stearoyl-lipoteichoic acsd synthesis n=24 linked glucose substituted, encoded by ERR2221392.contigs.RAST.CDS.2537.
- Anteisopentadecanoyllipoteichoic acid (n=24), linked, unsubstituted + 24 UDPglucose <-> Anteisopentadecanoyllipoteichoic acid (n=24), linked, glucose substituted + 24 H+ + 24 UDP in the cytosol. Anteisopentadecanoyl-lipoteichoic acid synthesis n=24 linked glucose substituted, encoded by ERR2221392.contigs.RAST.CDS.2537.
- Anteisoheptadecanoyllipoteichoic acid (n=24), linked, unsubstituted + 24 UDPglucose <-> Anteisoheptadecanoyllipoteichoic acid (n=24), linked, glucose substituted + 24 H+ + 24 UDP in the cytosol. Anteisoheptadecanoyl-lipoteichoic acid synthesis n=24 linked glucose substituted, encoded by ERR2221392.contigs.RAST.CDS.2537.
- Isotetradecanoyllipoteichoic acid (n=24), linked, unsubstituted + 24 UDPglucose <-> 24 H+ + Isotetradecanoyllipoteichoic acid (n=24), linked, glucose substituted + 24 UDP in the cytosol. Isotetradecanoyl-lipoteichoic acid synthesis n=24 linked glucose substituted, encoded by ERR2221392.contigs.RAST.CDS.2537.
- Isopentadecanoyllipoteichoic acid (n=24), linked, unsubstituted + 24 UDPglucose <-> 24 H+ + Isopentadecanoyllipoteichoic acid (n=24), linked, glucose substituted + 24 UDP in the cytosol. Isopentadecanoyl-lipoteichoic acid synthesis n=24 linked glucose substituted, encoded by ERR2221392.contigs.RAST.CDS.2537.
- Isohexadecanoyllipoteichoic acid (n=24), linked, unsubstituted + 24 UDPglucose <-> 24 H+ + Isohexadecanoyllipoteichoic acid (n=24), linked, glucose substituted + 24 UDP in the cytosol. Isohexadecanoyl-lipoteichoic acid synthesis n=24 linked glucose substituted, encoded by ERR2221392.contigs.RAST.CDS.2537.
- Isoheptadecanoyllipoteichoic acid (n=24), linked, unsubstituted + 24 UDPglucose <-> 24 H+ + Isoheptadecanoyllipoteichoic acid (n=24), linked, glucose substituted + 24 UDP in the cytosol. Isoheptadecanoyl-lipoteichoic acid synthesis n=24 linked glucose substituted, encoded by ERR2221392.contigs.RAST.CDS.2537.
- H+ + NADPH + UDP-N-acetyl-3-O-(1-carboxyvinyl)-D-glucosamine -> NADP+ + UDP-N-acetylmuramate in the cytosol. UDP-N-acetylenolpyruvoylglucosamine reductase (EC 1.1.1.158), encoded by ERR2221392.contigs.RAST.CDS.512.
- L-alanine + ATP + UDP-N-acetylmuramate -> ADP + H+ + phosphate + UDP-N-acetylmuramoyl-L-alanine in the cytosol. UDP-N-acetylmuramoyl-L-alanine synthetase (EC 6.3.2.8), encoded by ERR2221392.contigs.RAST.CDS.1809.
- ATP + D-Glutamate + UDP-N-acetylmuramoyl-L-alanine -> ADP + H+ + phosphate + UDP-N-acetylmuramoyl-L-alanyl-D-glutamate in the cytosol. UDP-N-acetylmuramoyl-L-alanyl-D-glutamate synthetase (EC 6.3.2.9), encoded by ERR2221392.contigs.RAST.CDS.1678.
- meso-2,6-Diaminoheptanedioate + ATP + UDP-N-acetylmuramoyl-L-alanyl-D-glutamate -> ADP + H+ + phosphate + UDP-N-acetylmuramoyl-L-alanyl-D-gamma-glutamyl-meso-2,6-diaminopimelate in the cytosol. UDP-N-acetylmuramoyl-L-alanyl-D-glutamyl-meso-2,6-diaminopimelate synthetase (EC 6.3.2.13), encoded by ERR2221392.contigs.RAST.CDS.1676.
- D-Alanyl-D-alanine + ATP + UDP-N-acetylmuramoyl-L-alanyl-D-gamma-glutamyl-meso-2,6-diaminopimelate -> ADP + H+ + phosphate + UDP-N-acetylmuramoyl-L-alanyl-D-glutamyl-meso-2,6-diaminopimeloyl-D-alanyl-D-alanine in the cytosol. UDP-N-acetylmuramoyl-L-alanyl-D-glutamyl-meso-2,6-diaminopimeloyl-D-alanyl-D-alanine synthetase (EC 6.3.2.15), no gene assigned.
- Undecaprenyl phosphate + UDP-N-acetylmuramoyl-L-alanyl-D-glutamyl-meso-2,6-diaminopimeloyl-D-alanyl-D-alanine -> Undecaprenyl-diphospho-N-acetylmuramoyl-L-alanyl-D-glutamyl-meso-2,6-diaminopimeloyl-D-alanyl-D-alanine + UMP in the cytosol. phospho-N-acetylmuramoyl-pentapeptide-transferase (meso-2,6-diaminopimelate) (EC 2.7.8.13), encoded by ERR2221392.contigs.RAST.CDS.1677.
- UDP-N-acetyl-alpha-D-glucosamine(2-) + Undecaprenyl-diphospho-N-acetylmuramoyl-L-alanyl-D-glutamyl-meso-2,6-diaminopimeloyl-D-alanyl-D-alanine -> H+ + Undecaprenyl-diphospho-N-acetylmuramoyl-(N-acetylglucosamine)-L-ala-D-glu-meso-2,6-diaminopimeloyl-D-ala-D-ala + UDP in the cytosol. UDP-N-acetylglucosamine-N-acetylmuramyl-(pentapeptide)pyrophosphoryl-undecaprenol N-acetylglucosamine transferase (EC 2.4.1.227), encoded by ERR2221392.contigs.RAST.CDS.1808.
- Peptidoglycan polymer (n-1 subunits) + H+ + Undecaprenyl-diphospho-N-acetylmuramoyl-(N-acetylglucosamine)-L-ala-D-glu-meso-2,6-diaminopimeloyl-D-ala-D-ala -> Peptidoglycan polymer (n subunits) + CO2 + Undecaprenyl diphosphate in the cytosol. Peptidoglycan subunit synthesis, encoded by ERR2221392.contigs.RAST.CDS.2421.
- H2O + Undecaprenyl diphosphate -> H+ + phosphate + Undecaprenyl phosphate in the cytosol. undecaprenyl-diphosphatase (EC 3.6.1.27), encoded by ERR2221392.contigs.RAST.CDS.1824.
- UDP-N-acetylmuramoyl-L-alanyl-gamma-D-glutamyl-L-lysyl-D-alanyl-D-alanine + Undecaprenyl phosphate -> Undecaprenyl-diphospho-N-acetylmuramoyl-L-alanyl-gamma-D-glutamyl-L-lysyl-D-alanyl-D-alanine + UMP in the cytosol. phospho-N-acetylmuramoyl-pentapeptide-transferase (gamma-glutamate) (EC 2.7.8.13), encoded by ERR2221392.contigs.RAST.CDS.1677.
- Undecaprenyl-diphospho-N-acetylmuramoyl-L-alanyl-gamma-D-glutamyl-L-lysyl-D-alanyl-D-alanine + UDP-N-acetyl-alpha-D-glucosamine(2-) -> H+ + Undecaprenyl-diphospho-N-acetylmuramoyl-(N-acetylglucosamine)-L-alanyl-gamma-D-glutamyl-L-lysyl-D-alanyl-D-alanine + UDP in the cytosol. UDP-N-acetylglucosamine-N-acetylmuramyl-(pentapeptide)pyrophosphoryl-undecaprenol N-acetylglucosamine transferase (EC 2.4.1.227), encoded by ERR2221392.contigs.RAST.CDS.1808.
- Farnesyl diphosphate + 8 Isopentenyl diphosphate -> 8 Diphosphate + Undecaprenyl diphosphate in the cytosol. Undecaprenyl diphosphate synthase (EC 2.5.1.31), encoded by ERR2221392.contigs.RAST.CDS.1920.

Subsystem: Cell wall biosynthesis